KBase model GCF_000023465.1: Glutathione metabolism
Organism: Zunongwangia profunda SM-A87
3 reactions and 6 genes.
The model file names no subsystems; reactions are grouped by the subsystem or pathway that their identifiers have in BiGG, VMH, KEGG or MetaCyc, so a group may be only a fragment of its pathway.

reaction | equation | compartment | EC | gene rule | PMID
Glutathione:hydrogen-peroxide oxidoreductase | H2O2 + 2 GSH -> 2 H2O + Oxidized glutathione | cytosol | 1.11.1.9 | ZPR_RS07545 | -
glutathione gamma-glutamylaminopeptidase | H2O + GSH <-> L-Glutamate + Cys-Gly | cytosol | 2.3.2.2, 3.4.19.13 | ggt [ZPR_RS22285] and ggt [ZPR_RS10850] | -
L-cysteinylglycine dipeptidase | H2O + Cys-Gly <-> Glycine + L-Cysteine | cytosol | 3.4.11.1, 3.4.11.2, 3.4.11.23 | (map [ZPR_RS04605] and map [ZPR_RS00710]) or ZPR_RS09445 or ZPR_RS07990 or ZPR_RS01420 or ZPR_RS01420 | -

Genes: map, ZPR_RS09445, ZPR_RS07990, ZPR_RS01420, ZPR_RS07545, ggt